Glycine, serine and threonine metabolism in an organism or community that the file does not name
Subsystem of scfa_id (SysBioChalmers/nomenclature-toolbox), a genome-scale metabolic model of an organism or community that the file does not name. It holds 13 reactions and 13 genes.
The model file names no subsystems; reactions are grouped by the subsystem or pathway that their identifiers have in BiGG, VMH, KEGG or MetaCyc, so a group may be only a fragment of its pathway.

- NADP + L-Homoserine <-> H+ + NADPH + L-Aspartate4-semialdehyde in the cytosol. L-Homoserine:NADP+ oxidoreductase (EC 1.1.1.3), encoded by kb|g.84.peg.574.
- L-Homoserine + NAD <-> H+ + L-Aspartate4-semialdehyde + NADH in the cytosol. L-Homoserine:NAD+ oxidoreductase (EC 1.1.1.3), encoded by kb|g.84.peg.574.
- L-Serine + Indoleglycerol phosphate <-> H2O + Glyceraldehyde3-phosphate + L-Tryptophan in the cytosol. L-Serine hydro-lyase (adding indoleglycerol-phosphate) (EC 4.2.1.20), encoded by (kb|g.84.peg.1811) and (kb|g.84.peg.1937).
- 2-Oxoglutarate + phosphoserine <-> 3-Phosphonooxypyruvate + L-Glutamate in the cytosol. 3-Phosphoserine:2-oxoglutarate aminotransferase (EC 2.6.1.52), encoded by kb|g.84.peg.1316.
- NAD + 3-Phosphoglycerate <-> H+ + NADH + 3-Phosphonooxypyruvate in the cytosol. 3-Phospho-D-glycerate:NAD+ 2-oxidoreductase (EC 1.1.1.95), encoded by kb|g.84.peg.1961.
- ATP + L-Homoserine <-> ADP + O-Phospho-L-homoserine in the cytosol. ATP:L-homoserine O-phosphotransferase (EC 2.7.1.39), encoded by kb|g.84.peg.690.
- H2O + O-Phospho-L-homoserine -> H+ + L-Threonine + Phosphate in the cytosol. O-Phospho-L-homoserine phospho-lyase (adding water) (EC 4.2.3.1, 4.2.99.2), encoded by kb|g.84.peg.58.
- L-Serine -> Pyruvate + NH3 in the cytosol. L-serine ammonia-lyase (EC 4.2.1.13, 4.3.1.17, 4.3.1.19), encoded by (kb|g.84.peg.538) and (kb|g.84.peg.398).
- H+ + ATP + L-Aspartate <-> ADP + 4-Phospho-L-aspartate in the cytosol. ATP:L-aspartate 4-phosphotransferase (EC 2.7.2.4), encoded by kb|g.84.peg.2121 or kb|g.84.peg.1622.
- NADPH + 4-Phospho-L-aspartate -> Phosphate + NADP + L-Aspartate4-semialdehyde in the cytosol. L-Aspartate-4-semialdehyde:NADP+ oxidoreductase (phosphorylating) (EC 1.2.1.11), encoded by kb|g.84.peg.400.
- H+ + Glycine + Succinyl-CoA -> CoA + CO2 + 5-Aminolevulinate in the cytosol. Succinyl-CoA:glycine C-succinyl-transferase(decarboxylating) (EC 2.3.1.37), encoded by unknown gene.
- H+ + NADH + Hydroxypyruvate -> NAD + Glycerate in the cytosol. D-Glycerate:NADP+ 2-oxidoreductase (EC 1.1.1.26, 1.1.1.29, 1.1.1.81), encoded by unknown gene.
- ATP + Glycerate <-> ADP + 3-Phosphoglycerate in the cytosol. ATP:(R)-glycerate 3-phosphotransferase (EC 2.7.1.31), encoded by kb|g.84.peg.1365.